Pathway: Penicillin and cephalosporin biosynthesis - Mycobacterium tuberculosis RGTB423
KEGG pathway mti00311
Organism: Mycobacterium tuberculosis RGTB423 (Prokaryotes > Bacteria > Actinomycetota > Mycobacterium)
Projected from a reference pathway through KEGG orthologs, so not all of it need apply to this organism.
Only part of this genome's gene assignments is listed here.
Class: Metabolism > Biosynthesis of other secondary metabolites

[Reactions]
  Cephalosporin C => (7R)-7-(5-Carboxy-5-oxopentanoyl)aminocephalosporinate. Cephalosporin C + H2O + Oxygen <=> (7R)-7-(5-Carboxy-5-oxopentanoyl)aminocephalosporinate + Ammonia + Hydrogen peroxide (R07400, EC 1.4.3.3). Catalysed by D-amino-acid oxidase: MRGA423_11870.
  Penicillin => Penicilloic acid. Penicillin + H2O <=> Penicilloic acid (R06363, EC 3.5.2.6). Catalysed by beta-lactamase class A: MRGA423_12880.
